One subsystem of Shewanella frigidimarina NCIMB 400 SEED model (ModelSEED/ProjectNotebooks), a genome-scale metabolic model of Shewanella frigidimarina NCIMB 400: 6 reactions and 6 genes.

- 2 H2O + NAD + 1-Pyrroline-5-carboxylate ⇌ NADH + L-Glutamate + H+ in the cytosol. L-1-Pyrroline-5-carboxylate:NAD+ oxidoreductase (EC 1.5.1.12), encoded by peg.543.
- 2-Oxoglutarate + N2-Succinyl-L-ornithine ⇌ L-Glutamate + N-Succinyl-L-glutamate 5-semialdehyde in the cytosol. N2-succinyl-L-ornithine:2-oxoglutarate 5-aminotransferase (EC 2.6.1.81), encoded by peg.3168.
- H2O + N-Succinyl-L-glutamate ⇌ L-Glutamate + Succinate in the cytosol. N-succinyl-L-glutamate amidohydrolase (EC 3.5.1.96), encoded by peg.1870.
- H2O + NAD + N-Succinyl-L-glutamate 5-semialdehyde ⇌ NADH + 2 H+ + N-Succinyl-L-glutamate in the cytosol. N-succinyl-L-glutamate 5-semialdehyde:NAD+ oxidoreductase (EC 1.2.1.71), encoded by peg.3166.
- L-Arginine + Succinyl-CoA → CoA + H+ + N2-Succinyl-L-arginine in the cytosol. succinyl-CoA:L-arginine N2-succinyltransferase (EC 2.3.1.109), encoded by peg.3167.
- 2 H2O + 2 H+ + N2-Succinyl-L-arginine → CO2 + 2 NH3 + N2-Succinyl-L-ornithine in the cytosol. N2-succinyl-L-arginine iminohydrolase (decarboxylating) (EC 3.5.3.23), encoded by peg.2384.

Subsystem: Arginine and Ornithine Degradation